A KEGG organism pathway
Organism: Mycolicibacter heraklionensis (Prokaryotes > Bacteria > Actinomycetota > Mycolicibacter) (part 1 of 3)
The steps and any description are KEGG's general ones. This genome's genes are matched to them by orthology.

## Reaction sequence 1
1) Pyruvate <=> (S)-2-Acetolactate. (S)-2-Acetolactate + CO2 <=> 2 Pyruvate (R00226, EC 2.2.1.6). Catalysed by acetolactate synthase I/II/III large subunit: K3U94_03450, K3U94_04070, K3U94_08955, K3U94_15570; acetolactate synthase I/III small subunit: ilvN (K3U94_15565).
2) (S)-2-Acetolactate <=> 3-Hydroxy-3-methyl-2-oxobutanoic acid (R05071, EC 1.1.1.86). Catalysed by ketol-acid reductoisomerase: ilvC (K3U94_15560).
3) 3-Hydroxy-3-methyl-2-oxobutanoic acid <=> (R)-2,3-Dihydroxy-3-methylbutanoate. (R)-2,3-Dihydroxy-3-methylbutanoate + NADP+ <=> 3-Hydroxy-3-methyl-2-oxobutanoic acid + NADPH + H+ (R04440, EC 1.1.1.86). Catalysed by ketol-acid reductoisomerase: ilvC.
* Alternative to steps 2-3: (S)-2-Acetolactate => (R)-2,3-Dihydroxy-3-methylbutanoate. (R)-2,3-Dihydroxy-3-methylbutanoate + NADP+ <=> (S)-2-Acetolactate + NADPH + H+ (R04439, EC 1.1.1.86). Catalysed by ketol-acid reductoisomerase: ilvC.
4) (R)-2,3-Dihydroxy-3-methylbutanoate <=> 3-Methyl-2-oxobutanoic acid. (R)-2,3-Dihydroxy-3-methylbutanoate <=> 3-Methyl-2-oxobutanoic acid + H2O (R04441, EC 4.2.1.9). Catalysed by dihydroxy-acid dehydratase: ilvD (K3U94_00965).
5) 3-Methyl-2-oxobutanoic acid <=> L-Valine. L-Valine + 2-Oxoglutarate <=> 3-Methyl-2-oxobutanoic acid + L-Glutamate (R01214, EC 2.6.1.42). Catalysed by branched-chain amino acid aminotransferase: K3U94_09395.
6) New starting compound: 2-Oxobutanoate <=> (S)-2-Aceto-2-hydroxybutanoate. Pyruvate + 2-Oxobutanoate <=> (S)-2-Aceto-2-hydroxybutanoate + CO2 (R08648, EC 2.2.1.6). Catalysed by acetolactate synthase I/II/III large subunit: K3U94_03450, K3U94_04070, K3U94_08955, K3U94_15570; acetolactate synthase I/III small subunit: ilvN.
7) (S)-2-Aceto-2-hydroxybutanoate <=> (R)-3-Hydroxy-3-methyl-2-oxopentanoate (R05069, EC 1.1.1.86). Catalysed by ketol-acid reductoisomerase: ilvC.
8) (R)-3-Hydroxy-3-methyl-2-oxopentanoate <=> (R)-2,3-Dihydroxy-3-methylpentanoate. (R)-2,3-Dihydroxy-3-methylpentanoate + NADP+ <=> (R)-3-Hydroxy-3-methyl-2-oxopentanoate + NADPH + H+ (R05068, EC 1.1.1.86). Catalysed by ketol-acid reductoisomerase: ilvC.
9) (R)-2,3-Dihydroxy-3-methylpentanoate <=> (S)-3-Methyl-2-oxopentanoic acid. (R)-2,3-Dihydroxy-3-methylpentanoate <=> (S)-3-Methyl-2-oxopentanoic acid + H2O (R05070, EC 4.2.1.9). Catalysed by dihydroxy-acid dehydratase: ilvD.
10) (S)-3-Methyl-2-oxopentanoic acid <=> L-Isoleucine. L-Isoleucine + 2-Oxoglutarate <=> (S)-3-Methyl-2-oxopentanoic acid + L-Glutamate (R02199, EC 2.6.1.42). Catalysed by branched-chain amino acid aminotransferase: K3U94_09395.

## Reaction sequence 2
1) 5-Phospho-alpha-D-ribose 1-diphosphate <=> 1-(5-Phospho-D-ribosyl)-ATP. 1-(5-Phospho-D-ribosyl)-ATP + Diphosphate <=> ATP + 5-Phospho-alpha-D-ribose 1-diphosphate (R01071, EC 2.4.2.17). Catalysed by ATP phosphoribosyltransferase: hisG (K3U94_10055).
2) 1-(5-Phospho-D-ribosyl)-ATP <=> Phosphoribosyl-AMP. 1-(5-Phospho-D-ribosyl)-ATP + H2O <=> Phosphoribosyl-AMP + Diphosphate (R04035, EC 3.6.1.31). Catalysed by phosphoribosyl-ATP pyrophosphohydrolase: K3U94_10050.
3) Phosphoribosyl-AMP <=> 5-(5-Phospho-D-ribosylaminoformimino)-1-(5-phosphoribosyl)-imidazole-4-carboxamide. Phosphoribosyl-AMP + H2O <=> 5-(5-Phospho-D-ribosylaminoformimino)-1-(5-phosphoribosyl)-imidazole-4-carboxamide (R04037, EC 3.5.4.19). Catalysed by phosphoribosyl-AMP cyclohydrolase: hisI (K3U94_12095).
4) 5-(5-Phospho-D-ribosylaminoformimino)-1-(5-phosphoribosyl)-imidazole-4-carboxamide <=> N-(5'-Phospho-D-1'-ribulosylformimino)-5-amino-1-(5''-phospho-D-ribosyl)-4-imidazolecarboxamide (R04640, EC 5.3.1.16). Catalysed by phosphoribosyl isomerase A: priA (K3U94_12110).
5) N-(5'-Phospho-D-1'-ribulosylformimino)-5-amino-1-(5''-phospho-D-ribosyl)-4-imidazolecarboxamide <=> D-erythro-1-(Imidazol-4-yl)glycerol 3-phosphate. N-(5'-Phospho-D-1'-ribulosylformimino)-5-amino-1-(5''-phospho-D-ribosyl)-4-imidazolecarboxamide + L-Glutamine <=> D-erythro-1-(Imidazol-4-yl)glycerol 3-phosphate + 1-(5'-Phosphoribosyl)-5-amino-4-imidazolecarboxamide + L-Glutamate (R04558, EC 4.3.2.10). Catalysed by imidazole glycerol-phosphate synthase subunit HisF: hisF (K3U94_12100); imidazole glycerol-phosphate synthase subunit HisH: hisH (K3U94_12115).
6) D-erythro-1-(Imidazol-4-yl)glycerol 3-phosphate <=> 3-(Imidazol-4-yl)-2-oxopropyl phosphate. D-erythro-1-(Imidazol-4-yl)glycerol 3-phosphate <=> 3-(Imidazol-4-yl)-2-oxopropyl phosphate + H2O (R03457, EC 4.2.1.19). Catalysed by imidazoleglycerol-phosphate dehydratase: hisB (K3U94_12120).
7) 3-(Imidazol-4-yl)-2-oxopropyl phosphate <=> L-Histidinol phosphate. L-Histidinol phosphate + 2-Oxoglutarate <=> 3-(Imidazol-4-yl)-2-oxopropyl phosphate + L-Glutamate (R03243, EC 2.6.1.9). Catalysed by histidinol-phosphate aminotransferase: K3U94_03435, K3U94_12125, hisC (K3U94_22175).
8) L-Histidinol phosphate <=> L-Histidinol. L-Histidinol phosphate + H2O <=> L-Histidinol + Orthophosphate (R03013, EC 3.1.3.15). Catalysed by histidinol-phosphatase: hisN (K3U94_08495), hisN (K3U94_16205).
9) L-Histidinol <=> L-Histidinal. L-Histidinol + NAD+ <=> L-Histidinal + NADH + H+ (R03012, EC 1.1.1.23). Catalysed by histidinol dehydrogenase: hisD (K3U94_12130).
10) L-Histidinal <=> L-Histidine. L-Histidinal + H2O + NAD+ <=> L-Histidine + NADH + H+ (R01163, EC 1.1.1.23). Catalysed by histidinol dehydrogenase: hisD.

## Reaction sequence 3
1) L-Glutamyl-tRNA(Glu) <=> (S)-4-Amino-5-oxopentanoate. L-Glutamyl-tRNA(Glu) + NADPH + H+ <=> (S)-4-Amino-5-oxopentanoate + tRNA(Glu) + NADP+ (R04109, EC 1.2.1.70). Catalysed by glutamyl-tRNA reductase: K3U94_02910.
2) (S)-4-Amino-5-oxopentanoate <=> 5-Aminolevulinate. 5-Aminolevulinate <=> (S)-4-Amino-5-oxopentanoate (R02272, EC 5.4.3.8). Catalysed by glutamate-1-semialdehyde 2,1-aminomutase: hemL (K3U94_03020).
3) 5-Aminolevulinate <=> Porphobilinogen. 2 5-Aminolevulinate <=> Porphobilinogen + 2 H2O (R00036, EC 4.2.1.24). Catalysed by porphobilinogen synthase: hemB (K3U94_02925).
4) Porphobilinogen <=> Hydroxymethylbilane. 4 Porphobilinogen + H2O <=> Hydroxymethylbilane + 4 Ammonia (R00084, EC 2.5.1.61). Catalysed by hydroxymethylbilane synthase: hemC (K3U94_02915).
5) Hydroxymethylbilane <=> Uroporphyrinogen III. Hydroxymethylbilane <=> Uroporphyrinogen III + H2O (R03165, EC 4.2.1.75). Catalysed by uroporphyrinogen-III synthase: K3U94_01360; uroporphyrinogen III methyltransferase / synthase: K3U94_02920.
6) Uroporphyrinogen III <=> Precorrin 2. 2 S-Adenosyl-L-methionine + Uroporphyrinogen III <=> 2 S-Adenosyl-L-homocysteine + Precorrin 2 (R03194, EC 2.1.1.107). Catalysed by uroporphyrin-III C-methyltransferase / precorrin-2 dehydrogenase / sirohydrochlorin ferrochelatase: cobA (K3U94_14670); uroporphyrinogen III methyltransferase / synthase: K3U94_02920.
7) Precorrin 2 <=> Sirohydrochlorin. Precorrin 2 + NAD+ <=> Sirohydrochlorin + NADH + H+ (R03947, EC 1.3.1.76). Catalysed by uroporphyrin-III C-methyltransferase / precorrin-2 dehydrogenase / sirohydrochlorin ferrochelatase: cobA.
8) Sirohydrochlorin <=> Siroheme. Siroheme + 2 H+ <=> Fe2+ + Sirohydrochlorin (R02864, EC 4.99.1.4). Catalysed by uroporphyrin-III C-methyltransferase / precorrin-2 dehydrogenase / sirohydrochlorin ferrochelatase: cobA.

## Reaction sequence 4
1) Acetyl-CoA + Oxaloacetate <=> Citrate. Citrate + CoA <=> Acetyl-CoA + H2O + Oxaloacetate (R00351, EC 2.3.3.1). Catalysed by citrate synthase: K3U94_04400, K3U94_04415, K3U94_06135.
2) Citrate <=> cis-Aconitate. Citrate <=> cis-Aconitate + H2O (R01325, EC 4.2.1.3). Catalysed by aconitate hydratase: K3U94_11790, acnA (K3U94_12590).
3) cis-Aconitate <=> Isocitrate. Isocitrate <=> cis-Aconitate + H2O (R01900, EC 4.2.1.3). Catalysed by aconitate hydratase: K3U94_11790, acnA.
4) Isocitrate <=> Glyoxylate. Isocitrate <=> Succinate + Glyoxylate (R00479, EC 4.1.3.1). Catalysed by isocitrate/methylisocitrate lyase: aceA (K3U94_02660), aceA (K3U94_11475).
5) Acetyl-CoA + Glyoxylate <=> (S)-Malate. (S)-Malate + CoA <=> Acetyl-CoA + H2O + Glyoxylate (R00472, EC 2.3.3.9). Catalysed by malate synthase: K3U94_11050.
6) (S)-Malate <=> Oxaloacetate. (S)-Malate + NAD+ <=> Oxaloacetate + NADH + H+ (R00342, EC 1.1.1.37). Catalysed by malate dehydrogenase: K3U94_06710.

## Reaction sequence 5
1) L-Aspartate <=> 4-Phospho-L-aspartate. ATP + L-Aspartate <=> ADP + 4-Phospho-L-aspartate (R00480, EC 2.7.2.4). Catalysed by aspartate kinase: K3U94_21840.
2) 4-Phospho-L-aspartate <=> L-Aspartate 4-semialdehyde. L-Aspartate 4-semialdehyde + Orthophosphate + NADP+ <=> 4-Phospho-L-aspartate + NADPH + H+ (R02291, EC 1.2.1.11). Catalysed by aspartate-semialdehyde dehydrogenase: K3U94_21835.
3) L-Aspartate 4-semialdehyde <=> L-Homoserine. L-Homoserine + NAD+ <=> L-Aspartate 4-semialdehyde + NADH + H+ (R01773, EC 1.1.1.3). Catalysed by homoserine dehydrogenase: K3U94_07250. Alternatively: L-Homoserine + NADP+ <=> L-Aspartate 4-semialdehyde + NADPH + H+ (R01775, EC 1.1.1.3). Catalysed by homoserine dehydrogenase: K3U94_07250.
4) L-Homoserine <=> O-Phospho-L-homoserine. ATP + L-Homoserine <=> ADP + O-Phospho-L-homoserine (R01771, EC 2.7.1.39). Catalysed by homoserine kinase: thrB (K3U94_07260).
5) O-Phospho-L-homoserine <=> L-Threonine. O-Phospho-L-homoserine + H2O <=> L-Threonine + Orthophosphate (R01466, EC 4.2.3.1). Catalysed by threonine synthase: thrC (K3U94_07255).

## Reaction sequence 6
1) L-Valine <=> 3-Methyl-2-oxobutanoic acid. Reaction R01214 (K3U94_09395), as in step 5 of reaction sequence 1.
2) 3-Methyl-2-oxobutanoic acid <=> 2-Dehydropantoate. 5,10-Methylenetetrahydrofolate + 3-Methyl-2-oxobutanoic acid + H2O <=> Tetrahydrofolate + 2-Dehydropantoate (R01226, EC 2.1.2.11). Catalysed by 3-methyl-2-oxobutanoate hydroxymethyltransferase: panB (K3U94_09300).
3) 2-Dehydropantoate <=> (R)-Pantoate. (R)-Pantoate + NADP+ <=> 2-Dehydropantoate + NADPH + H+ (R02472, EC 1.1.1.169). Catalysed by 2-dehydropantoate 2-reductase: K3U94_07715.
4) New starting compound: L-Aspartate <=> beta-Alanine. L-Aspartate <=> beta-Alanine + CO2 (R00489, EC 4.1.1.11, 4.1.1.15). Catalysed by aspartate 1-decarboxylase: K3U94_21215; glutamate decarboxylase: K3U94_18270.
5) (R)-Pantoate + beta-Alanine <=> Pantothenate. ATP + (R)-Pantoate + beta-Alanine <=> AMP + Diphosphate + Pantothenate (R02473, EC 6.3.2.1). Catalysed by pantoate--beta-alanine ligase: panC (K3U94_21220).

## Reaction sequence 7
1) 3-Methyl-2-oxobutanoic acid + Acetyl-CoA <=> alpha-Isopropylmalate. alpha-Isopropylmalate + CoA <=> Acetyl-CoA + 3-Methyl-2-oxobutanoic acid + H2O (R01213, EC 2.3.3.13). Catalysed by 2-isopropylmalate synthase: leuA (K3U94_21850).
2) alpha-Isopropylmalate <=> (2R,3S)-3-Isopropylmalate. alpha-Isopropylmalate <=> 2-Isopropylmaleate + H2O (R03968, EC 4.2.1.33). Catalysed by 3-isopropylmalate/(R)-2-methylmalate dehydratase large subunit: leuC (K3U94_15390); 3-isopropylmalate/(R)-2-methylmalate dehydratase small subunit: leuD (K3U94_15385). Then: (2R,3S)-3-Isopropylmalate <=> 2-Isopropylmaleate + H2O (R04001, EC 4.2.1.33). Catalysed by 3-isopropylmalate/(R)-2-methylmalate dehydratase large subunit: leuC; 3-isopropylmalate/(R)-2-methylmalate dehydratase small subunit: leuD.
3) (2R,3S)-3-Isopropylmalate => 4-Methyl-2-oxopentanoate. (2R,3S)-3-Isopropylmalate + NAD+ <=> (2S)-2-Isopropyl-3-oxosuccinate + NADH + H+ (R04426, EC 1.1.1.85). Catalysed by 3-isopropylmalate dehydrogenase: K3U94_15540. Then: 4-Methyl-2-oxopentanoate + CO2 <=> (2S)-2-Isopropyl-3-oxosuccinate (R01652). Non-enzymatic.

## Reaction sequence 8
1) D-Glucose 1-phosphate <=> dTDP-glucose. dTTP + D-Glucose 1-phosphate <=> Diphosphate + dTDP-glucose (R02328, EC 2.7.7.24). Catalysed by glucose-1-phosphate thymidylyltransferase: rfbA (K3U94_01885).
2) dTDP-glucose <=> dTDP-4-oxo-6-deoxy-D-glucose. dTDP-glucose <=> dTDP-4-oxo-6-deoxy-D-glucose + H2O (R06513, EC 4.2.1.46). Catalysed by dTDP-glucose 4,6-dehydratase: rfbB (K3U94_18550).
3) dTDP-4-oxo-6-deoxy-D-glucose <=> dTDP-4-dehydro-beta-L-rhamnose (R06514, EC 5.1.3.13). Catalysed by dTDP-4-dehydrorhamnose 3,5-epimerase: rfbC (K3U94_18555).
4) dTDP-4-dehydro-beta-L-rhamnose <=> dTDP-L-rhamnose. dTDP-L-rhamnose + NADP+ <=> dTDP-4-dehydro-beta-L-rhamnose + NADPH + H+ (R02777, EC 1.1.1.133). Catalysed by dTDP-4-dehydrorhamnose reductase: rfbD (K3U94_17075).

## Reaction sequence 9
1) L-Serine <=> O-Acetyl-L-serine. L-Serine + Acetyl-CoA <=> O-Acetyl-L-serine + CoA (R00586, EC 2.3.1.30). Catalysed by serine O-acetyltransferase: cysE (K3U94_21460).
2) O-Acetyl-L-serine + Hydrogen sulfide <=> L-Cysteine. O-Acetyl-L-serine + Hydrogen sulfide <=> L-Cysteine + Acetate (R00897, EC 2.5.1.47). Catalysed by cysteine synthase: cysK (K3U94_21455), K3U94_21655.

## Reaction sequence 10 (genes listed for only part of it)
1) L-Glutamate <=> L-Glutamyl-tRNA(Glu). tRNA(Glu) + L-Glutamate + ATP <=> L-Glutamyl-tRNA(Glu) + Diphosphate + AMP (R05578, EC 6.1.1.17). Catalysed by glutamyl-tRNA synthetase: gltX (K3U94_15415).
2) L-Glutamyl-tRNA(Glu) <=> (S)-4-Amino-5-oxopentanoate. Reaction R04109 (K3U94_02910), as in step 1 of reaction sequence 3.
3) (S)-4-Amino-5-oxopentanoate <=> 5-Aminolevulinate. Reaction R02272 (hemL), as in step 2 of reaction sequence 3.
4) 5-Aminolevulinate <=> Porphobilinogen. Reaction R00036 (hemB), as in step 3 of reaction sequence 3.
5) Porphobilinogen <=> Hydroxymethylbilane. Reaction R00084 (hemC), as in step 4 of reaction sequence 3.
6) Hydroxymethylbilane <=> Uroporphyrinogen III. Reaction R03165 (K3U94_01360, K3U94_02920), as in step 5 of reaction sequence 3.
7) Uroporphyrinogen III <=> Coproporphyrinogen III. Uroporphyrinogen III <=> Coproporphyrinogen III + 4 CO2 (R03197, EC 4.1.1.37). Catalysed by uroporphyrinogen decarboxylase: hemE (K3U94_13745).
8) Coproporphyrinogen III <=> Protoporphyrinogen IX. Reaction R03220 or R06895. No gene is listed for this step.
9) Protoporphyrinogen IX <=> Protoporphyrin. Protoporphyrinogen IX + 3 Oxygen <=> Protoporphyrin + 3 Hydrogen peroxide (R03222, EC 1.3.3.4). Catalysed by protoporphyrinogen/coproporphyrinogen III oxidase: K3U94_13740.
10) Protoporphyrin <=> Heme. Protoporphyrin + Fe2+ <=> Heme + 2 H+ (R00310, EC 4.98.1.1). Catalysed by protoporphyrin/coproporphyrin ferrochelatase: K3U94_12545.

## Reaction sequence 11 (genes listed for only part of it)
1) GTP <=> 2,5-Diamino-6-(5-phospho-D-ribosylamino)pyrimidin-4(3H)-one. GTP + 4 H2O <=> Formate + 2,5-Diamino-6-(5-phospho-D-ribosylamino)pyrimidin-4(3H)-one + 2 Orthophosphate (R00425, EC 3.5.4.25). Catalysed by 3,4-dihydroxy 2-butanone 4-phosphate synthase / GTP cyclohydrolase II: K3U94_12825.
2) 2,5-Diamino-6-(5-phospho-D-ribosylamino)pyrimidin-4(3H)-one <=> 5-Amino-6-(5'-phosphoribosylamino)uracil. 2,5-Diamino-6-(5-phospho-D-ribosylamino)pyrimidin-4(3H)-one + H2O <=> 5-Amino-6-(5'-phosphoribosylamino)uracil + Ammonia (R03459, EC 3.5.4.26). Catalysed by diaminohydroxyphosphoribosylaminopyrimidine deaminase / 5-amino-6-(5-phosphoribosylamino)uracil reductase: ribD (K3U94_12845).
3) 5-Amino-6-(5'-phosphoribosylamino)uracil <=> 5-Amino-6-(5'-phospho-D-ribitylamino)uracil. 5-Amino-6-(5'-phospho-D-ribitylamino)uracil + NADP+ <=> 5-Amino-6-(5'-phosphoribosylamino)uracil + NADPH + H+ (R03458, EC 1.1.1.193). Catalysed by diaminohydroxyphosphoribosylaminopyrimidine deaminase / 5-amino-6-(5-phosphoribosylamino)uracil reductase: ribD.
4) 5-Amino-6-(5'-phospho-D-ribitylamino)uracil <=> 5-Amino-6-(1-D-ribitylamino)uracil. Reaction R07280. No gene is listed for this step.
5) New starting compound: D-Ribulose 5-phosphate <=> L-3,4-Dihydroxybutan-2-one 4-phosphate. D-Ribulose 5-phosphate <=> L-3,4-Dihydroxybutan-2-one 4-phosphate + Formate (R07281, EC 4.1.99.12). Catalysed by 3,4-dihydroxy 2-butanone 4-phosphate synthase / GTP cyclohydrolase II: K3U94_12825.
6) 5-Amino-6-(1-D-ribitylamino)uracil + L-3,4-Dihydroxybutan-2-one 4-phosphate <=> 6,7-Dimethyl-8-(D-ribityl)lumazine. 5-Amino-6-(1-D-ribitylamino)uracil + L-3,4-Dihydroxybutan-2-one 4-phosphate <=> 6,7-Dimethyl-8-(D-ribityl)lumazine + 2 H2O + Orthophosphate (R04457, EC 2.5.1.78). Catalysed by 6,7-dimethyl-8-ribityllumazine synthase: ribH (K3U94_12820).
7) 6,7-Dimethyl-8-(D-ribityl)lumazine <=> Riboflavin. 2 6,7-Dimethyl-8-(D-ribityl)lumazine <=> Riboflavin + 5-Amino-6-(1-D-ribitylamino)uracil (R00066, EC 2.5.1.9). Catalysed by riboflavin synthase: K3U94_12830.
8) Riboflavin <=> FMN. ATP + Riboflavin <=> ADP + FMN (R00549, EC 2.7.1.26). Catalysed by riboflavin kinase / FMN adenylyltransferase: K3U94_14440.
9) FMN <=> FAD. ATP + FMN <=> Diphosphate + FAD (R00161, EC 2.7.7.2). Catalysed by riboflavin kinase / FMN adenylyltransferase: K3U94_14440.

## Reaction sequence 12 (genes listed for only part of it)
1) D-Glyceraldehyde 3-phosphate + Pyruvate <=> 1-Deoxy-D-xylulose 5-phosphate. Pyruvate + D-Glyceraldehyde 3-phosphate <=> 1-Deoxy-D-xylulose 5-phosphate + CO2 (R05636, EC 2.2.1.7). Catalysed by 1-deoxy-D-xylulose-5-phosphate synthase: dxs (K3U94_13760).
2) 1-Deoxy-D-xylulose 5-phosphate <=> 2-C-Methyl-D-erythritol 4-phosphate. 2-C-Methyl-D-erythritol 4-phosphate + NADP+ <=> 1-Deoxy-D-xylulose 5-phosphate + NADPH + H+ (R05688, EC 1.1.1.267). Catalysed by 1-deoxy-D-xylulose-5-phosphate reductoisomerase: dxr (K3U94_14770).
3) 2-C-Methyl-D-erythritol 4-phosphate <=> 4-(Cytidine 5'-diphospho)-2-C-methyl-D-erythritol. 2-C-Methyl-D-erythritol 4-phosphate + CTP <=> 4-(Cytidine 5'-diphospho)-2-C-methyl-D-erythritol + Diphosphate (R05633, EC 2.7.7.60). Catalysed by 2-C-methyl-D-erythritol 4-phosphate cytidylyltransferase: ispD (K3U94_21140).
4) 4-(Cytidine 5'-diphospho)-2-C-methyl-D-erythritol <=> 2-Phospho-4-(cytidine 5'-diphospho)-2-C-methyl-D-erythritol. 4-(Cytidine 5'-diphospho)-2-C-methyl-D-erythritol + ATP <=> 2-Phospho-4-(cytidine 5'-diphospho)-2-C-methyl-D-erythritol + ADP (R05634, EC 2.7.1.148). Catalysed by 4-diphosphocytidyl-2-C-methyl-D-erythritol kinase: K3U94_05315.
5) 2-Phospho-4-(cytidine 5'-diphospho)-2-C-methyl-D-erythritol <=> 2-C-Methyl-D-erythritol 2,4-cyclodiphosphate. 2-Phospho-4-(cytidine 5'-diphospho)-2-C-methyl-D-erythritol <=> 2-C-Methyl-D-erythritol 2,4-cyclodiphosphate + CMP (R05637, EC 4.6.1.12). Catalysed by 2-C-methyl-D-erythritol 2,4-cyclodiphosphate synthase: ispF (K3U94_21135).
6) 2-C-Methyl-D-erythritol 2,4-cyclodiphosphate <=> 1-Hydroxy-2-methyl-2-butenyl 4-diphosphate. 2-C-Methyl-D-erythritol 2,4-cyclodiphosphate + 2 Reduced ferredoxin <=> 1-Hydroxy-2-methyl-2-butenyl 4-diphosphate + H2O + 2 Oxidized ferredoxin (R08689, EC 1.17.7.1). Catalysed by (E)-4-hydroxy-3-methylbut-2-enyl-diphosphate synthase: ispG (K3U94_14760). Alternatively: 1-Hydroxy-2-methyl-2-butenyl 4-diphosphate + H2O + Oxidized flavodoxin <=> 2-C-Methyl-D-erythritol 2,4-cyclodiphosphate + Reduced flavodoxin (R10859, EC 1.17.7.3). Catalysed by (E)-4-hydroxy-3-methylbut-2-enyl-diphosphate synthase: ispG.
7) 1-Hydroxy-2-methyl-2-butenyl 4-diphosphate <=> Isopentenyl diphosphate. 1-Hydroxy-2-methyl-2-butenyl 4-diphosphate + 2 Reduced ferredoxin + 2 H+ <=> Isopentenyl diphosphate + 2 Oxidized ferredoxin + H2O (R05884, EC 1.17.7.4). Catalysed by 4-hydroxy-3-methylbut-2-en-1-yl diphosphate reductase: K3U94_05990.
8) Isopentenyl diphosphate <=> Dimethylallyl diphosphate. Reaction R01123. No gene is listed for this step.

## Reaction sequence 13 (genes listed for only part of it)
1) L-Aspartate <=> 4-Phospho-L-aspartate. Reaction R00480 (K3U94_21840), as in step 1 of reaction sequence 5.
2) 4-Phospho-L-aspartate <=> L-Aspartate 4-semialdehyde. Reaction R02291 (K3U94_21835), as in step 2 of reaction sequence 5.
3) L-Aspartate 4-semialdehyde <=> (2S,4S)-4-Hydroxy-2,3,4,5-tetrahydrodipicolinate. L-Aspartate 4-semialdehyde + Pyruvate <=> (2S,4S)-4-Hydroxy-2,3,4,5-tetrahydrodipicolinate + H2O (R10147, EC 4.3.3.7). Catalysed by 4-hydroxy-tetrahydrodipicolinate synthase: K3U94_13335, dapA (K3U94_14115).
4) (2S,4S)-4-Hydroxy-2,3,4,5-tetrahydrodipicolinate <=> 2,3,4,5-Tetrahydrodipicolinate. 2,3,4,5-Tetrahydrodipicolinate + NAD+ + H2O <=> (2S,4S)-4-Hydroxy-2,3,4,5-tetrahydrodipicolinate + NADH + H+ (R04198, EC 1.17.1.8). Catalysed by 4-hydroxy-tetrahydrodipicolinate reductase: K3U94_08895, dapB (K3U94_14390). Alternatively: 2,3,4,5-Tetrahydrodipicolinate + NADP+ + H2O <=> (2S,4S)-4-Hydroxy-2,3,4,5-tetrahydrodipicolinate + NADPH + H+ (R04199, EC 1.17.1.8). Catalysed by 4-hydroxy-tetrahydrodipicolinate reductase: K3U94_08895, dapB.
5) 2,3,4,5-Tetrahydrodipicolinate <=> LL-2,6-Diaminoheptanedioate. Reaction R07613. No gene is listed for this step.
6) LL-2,6-Diaminoheptanedioate <=> meso-2,6-Diaminoheptanedioate (R02735, EC 5.1.1.7). Catalysed by diaminopimelate epimerase: dapF (K3U94_13945).
7) meso-2,6-Diaminoheptanedioate <=> L-Lysine. meso-2,6-Diaminoheptanedioate <=> L-Lysine + CO2 (R00451, EC 4.1.1.20). Catalysed by diaminopimelate decarboxylase: lysA (K3U94_07245).

## Reaction sequence 14 (genes listed for only part of it)
1) Chorismate <=> Isochorismate (R01717, EC 5.4.4.2). Catalysed by isochorismate synthase: K3U94_16690.
2) Isochorismate <=> 2-Succinyl-5-enolpyruvyl-6-hydroxy-3-cyclohexene-1-carboxylate. Isochorismate + 2-Oxoglutarate <=> 2-Succinyl-5-enolpyruvyl-6-hydroxy-3-cyclohexene-1-carboxylate + CO2 (R08165, EC 2.2.1.9). Catalysed by 2-succinyl-5-enolpyruvyl-6-hydroxy-3-cyclohexene-1-carboxylate synthase: menD (K3U94_03200).
3) 2-Succinyl-5-enolpyruvyl-6-hydroxy-3-cyclohexene-1-carboxylate <=> (1R,6R)-6-Hydroxy-2-succinylcyclohexa-2,4-diene-1-carboxylate. Reaction R08166. No gene is listed for this step.
4) (1R,6R)-6-Hydroxy-2-succinylcyclohexa-2,4-diene-1-carboxylate <=> 2-Succinylbenzoate. 2-Succinylbenzoate + H2O <=> (1R,6R)-6-Hydroxy-2-succinylcyclohexa-2,4-diene-1-carboxylate (R04031, EC 4.2.1.113). Catalysed by o-succinylbenzoate synthase: K3U94_03185.
5) 2-Succinylbenzoate <=> 2-Succinylbenzoyl-CoA. Reaction R04030. No gene is listed for this step.
6) 2-Succinylbenzoyl-CoA <=> 1,4-Dihydroxy-2-naphthoyl-CoA. 2-Succinylbenzoyl-CoA <=> 1,4-Dihydroxy-2-naphthoyl-CoA + H2O (R07263, EC 4.1.3.36). Catalysed by naphthoate synthase: K3U94_03135, K3U94_16755.
7) 1,4-Dihydroxy-2-naphthoyl-CoA <=> 1,4-Dihydroxy-2-naphthoate. 1,4-Dihydroxy-2-naphthoyl-CoA + H2O <=> 1,4-Dihydroxy-2-naphthoate + CoA (R07262, EC 3.1.2.28). Catalysed by 1,4-dihydroxy-2-naphthoyl-CoA hydrolase: K3U94_11105.
8) 1,4-Dihydroxy-2-naphthoate + all-trans-Polyprenyl diphosphate <=> Demethylmenaquinol. all-trans-Polyprenyl diphosphate + 1,4-Dihydroxy-2-naphthoate <=> Demethylmenaquinol + Diphosphate + CO2 (R10757, EC 2.5.1.74). Catalysed by 1,4-dihydroxy-2-naphthoate polyprenyltransferase: K3U94_03065.
9) Demethylmenaquinol <=> Menaquinol. Demethylmenaquinol + S-Adenosyl-L-methionine <=> Menaquinol + S-Adenosyl-L-homocysteine (R09736, EC 2.1.1.163). Catalysed by demethylmenaquinone methyltransferase / 2-methoxy-6-polyprenyl-1,4-benzoquinol methylase: K3U94_03220.

## Reaction sequence 15 (genes listed for only part of it)
1) Phosphoenolpyruvate + D-Erythrose 4-phosphate <=> 2-Dehydro-3-deoxy-D-arabino-heptonate 7-phosphate. Phosphoenolpyruvate + D-Erythrose 4-phosphate + H2O <=> 2-Dehydro-3-deoxy-D-arabino-heptonate 7-phosphate + Orthophosphate (R01826, EC 2.5.1.54). Catalysed by 3-deoxy-7-phosphoheptulonate synthase: K3U94_09555.
2) 2-Dehydro-3-deoxy-D-arabino-heptonate 7-phosphate <=> 3-Dehydroquinate. 2-Dehydro-3-deoxy-D-arabino-heptonate 7-phosphate <=> 3-Dehydroquinate + Orthophosphate (R03083, EC 4.2.3.4). Catalysed by 3-dehydroquinate synthase: aroB (K3U94_13200).
3) 3-Dehydroquinate <=> 3-Dehydroshikimate. 3-Dehydroquinate <=> 3-Dehydroshikimate + H2O (R03084, EC 4.2.1.10). Catalysed by 3-dehydroquinate dehydratase II: aroQ (K3U94_13195).
4) 3-Dehydroshikimate <=> Shikimate. Reaction R02413. No gene is listed for this step.
5) Shikimate <=> Shikimate 3-phosphate. ATP + Shikimate <=> ADP + Shikimate 3-phosphate (R02412, EC 2.7.1.71). Catalysed by shikimate kinase: K3U94_13205.
6) Shikimate 3-phosphate <=> 5-O-(1-Carboxyvinyl)-3-phosphoshikimate. Phosphoenolpyruvate + Shikimate 3-phosphate <=> Orthophosphate + 5-O-(1-Carboxyvinyl)-3-phosphoshikimate (R03460, EC 2.5.1.19). Catalysed by 3-phosphoshikimate 1-carboxyvinyltransferase: aroA (K3U94_16845).
7) 5-O-(1-Carboxyvinyl)-3-phosphoshikimate <=> Chorismate. 5-O-(1-Carboxyvinyl)-3-phosphoshikimate <=> Chorismate + Orthophosphate (R01714, EC 4.2.3.5). Catalysed by chorismate synthase: aroC (K3U94_13210).

## Reaction sequence 16 (genes listed for only part of it)
1) Chorismate <=> Anthranilate. Chorismate + Ammonia <=> Anthranilate + Pyruvate + H2O (R00985, EC 4.1.3.27). Catalysed by anthranilate synthase component I: K3U94_12065. Alternatively: Chorismate + L-Glutamine <=> Anthranilate + Pyruvate + L-Glutamate (R00986, EC 4.1.3.27). Catalysed by anthranilate synthase component I: K3U94_12065.
2) Anthranilate <=> N-(5-Phospho-D-ribosyl)anthranilate. Reaction R01073. No gene is listed for this step.
3) N-(5-Phospho-D-ribosyl)anthranilate <=> 1-(2-Carboxyphenylamino)-1-deoxy-D-ribulose 5-phosphate (R03509, EC 5.3.1.24). Catalysed by phosphoribosyl isomerase A: priA.
4) 1-(2-Carboxyphenylamino)-1-deoxy-D-ribulose 5-phosphate <=> Indoleglycerol phosphate. 1-(2-Carboxyphenylamino)-1-deoxy-D-ribulose 5-phosphate <=> Indoleglycerol phosphate + CO2 + H2O (R03508, EC 4.1.1.48). Catalysed by indole-3-glycerol phosphate synthase: trpC (K3U94_12055).
5) Indoleglycerol phosphate <=> L-Tryptophan. L-Serine + Indoleglycerol phosphate <=> L-Tryptophan + D-Glyceraldehyde 3-phosphate + H2O (R02722, EC 4.2.1.20). Catalysed by tryptophan synthase alpha chain: trpA (K3U94_12045); tryptophan synthase beta chain: trpB (K3U94_12050).

## Reaction sequence 17 (genes listed for only part of it)
1) D-Glucose 1-phosphate <=> ADP-glucose. ATP + D-Glucose 1-phosphate <=> Diphosphate + ADP-glucose (R00948, EC 2.7.7.27). Catalysed by glucose-1-phosphate adenylyltransferase: glgC (K3U94_06580).
2) ADP-glucose <=> Amylose. Reaction R02421. No gene is listed for this step.
3) Amylose <=> Starch (R02110, EC 2.4.1.18). Catalysed by 1,4-alpha-glucan branching enzyme: glgB (K3U94_07420), glgB (K3U94_21080); 1,4-alpha-glucan branching enzyme: K3U94_15735.
4) Starch <=> Maltodextrin. Starch + n H2O <=> (n+1) Maltodextrin (R11261, EC 3.2.1.68). Catalysed by isoamylase: glgX (K3U94_12225), glgX (K3U94_21060).
5) Maltodextrin <=> 1-alpha-D-[(1->4)-alpha-D-Glucosyl](n-1)-alpha-D-glucopyranoside (R01824, EC 5.4.99.15). Catalysed by (1->4)-alpha-D-glucan 1-alpha-D-glucosylmutase: treY (K3U94_21055).
6) 1-alpha-D-[(1->4)-alpha-D-Glucosyl](n-1)-alpha-D-glucopyranoside <=> alpha,alpha-Trehalose. 1-alpha-D-[(1->4)-alpha-D-Glucosyl](n-1)-alpha-D-glucopyranoside + H2O <=> alpha,alpha-Trehalose + Maltodextrin (R11256, EC 3.2.1.141). Catalysed by maltooligosyltrehalose trehalohydrolase: treZ (K3U94_21050).

## Reaction sequence 18 (genes listed for only part of it)
1) Ammonia <=> L-Glutamine. ATP + L-Glutamate + Ammonia <=> ADP + Orthophosphate + L-Glutamine (R00253, EC 6.3.1.2). Catalysed by glutamine synthetase: glnA (K3U94_09310), glnA (K3U94_09340), K3U94_14725, K3U94_17855, glnA (K3U94_22785).
2) L-Glutamine <=> Carbamoyl phosphate. 2 ATP + L-Glutamine + HCO3- + H2O <=> 2 ADP + Orthophosphate + L-Glutamate + Carbamoyl phosphate (R00575, EC 6.3.5.5). Catalysed by carbamoyl-phosphate synthase large subunit: carB (K3U94_13090); carbamoyl-phosphate synthase small subunit: carA (K3U94_13095).
3) Carbamoyl phosphate <=> L-Citrulline. Carbamoyl phosphate + L-Ornithine <=> Orthophosphate + L-Citrulline (R01398, EC 2.1.3.3). Catalysed by ornithine carbamoyltransferase: argF (K3U94_10370).
4) L-Citrulline <=> N-(L-Arginino)succinate. ATP + L-Citrulline + L-Aspartate <=> AMP + Diphosphate + N-(L-Arginino)succinate (R01954, EC 6.3.4.5). Catalysed by argininosuccinate synthase: K3U94_10380.
5) N-(L-Arginino)succinate <=> L-Arginine. N-(L-Arginino)succinate <=> Fumarate + L-Arginine (R01086, EC 4.3.2.1). Catalysed by argininosuccinate lyase: argH (K3U94_10385).
6) L-Arginine <=> CO2 + Ammonia. Reaction R13308. No gene is listed for this step.

## Reaction sequence 19
1) Chorismate <=> Prephenate (R01715, EC 5.4.99.5). Catalysed by chorismate mutase: K3U94_02430, K3U94_04880.
2) Prephenate <=> Phenylpyruvate. Prephenate <=> Phenylpyruvate + H2O + CO2 (R01373, EC 4.2.1.51). Catalysed by prephenate dehydratase: pheA (K3U94_22630).
3) Phenylpyruvate <=> L-Phenylalanine. L-Phenylalanine + 2-Oxoglutarate <=> Phenylpyruvate + L-Glutamate (R00694, EC 2.6.1.9). Catalysed by histidinol-phosphate aminotransferase: K3U94_03435, K3U94_12125, hisC.

## Reaction sequence 20
1) Dimethylallyl diphosphate + Isopentenyl diphosphate <=> Geranyl diphosphate. Dimethylallyl diphosphate + Isopentenyl diphosphate <=> Diphosphate + Geranyl diphosphate (R01658, EC 2.5.1.1). Catalysed by geranylgeranyl diphosphate synthase, type I: K3U94_09575; geranylgeranyl diphosphate synthase, type II: K3U94_14125.
2) Geranyl diphosphate + Isopentenyl diphosphate <=> trans,trans-Farnesyl diphosphate. Geranyl diphosphate + Isopentenyl diphosphate <=> Diphosphate + trans,trans-Farnesyl diphosphate (R02003, EC 2.5.1.10). Catalysed by geranylgeranyl diphosphate synthase, type I: K3U94_09575; geranylgeranyl diphosphate synthase, type II: K3U94_14125.

Name of this pathway: Biosynthesis of secondary metabolites - Mycolicibacter heraklionensis
KEGG pathway mher01110
Class: Pathway map
